Pathway: Metabolic pathways - Salinivibrio kushneri (part 5 of 7)
KEGG pathway sks01100
Organism: Salinivibrio kushneri (Prokaryotes > Bacteria > other Gammaproteobacteria > Salinivibrio)
Derived from the reference map by orthology, which does not show that the pathway is active here.

UDP-MurNAc biosynthesis, anhMurNAc => UDP-MurNAc (module M00996, partly present):
Step 2: N-Acetylmuramic acid 6-phosphate <=> N-Acetylmuramate. N-Acetylmuramic acid 6-phosphate + H2O <=> N-Acetylmuramate + Orthophosphate (R11785, EC 3.1.3.105). Catalysed by N-acetyl-D-muramate 6-phosphate phosphatase: gph (FCN78_05035).
Step 3: N-Acetylmuramate <=> N-Acetylmuramic acid alpha-1-phosphate. Reaction R11024. No gene is listed for this step.
Step 4: N-Acetylmuramic acid alpha-1-phosphate <=> UDP-N-acetylmuramate. Reaction R11025. No gene is listed for this step.

Further reactions:
3-Hydroxypropionyl-CoA <=> Propenoyl-CoA. 3-Hydroxypropionyl-CoA <=> Propenoyl-CoA + H2O (R03045, EC 4.2.1.17). Catalysed by 3-hydroxyacyl-CoA dehydrogenase / enoyl-CoA hydratase / 3-hydroxybutyryl-CoA epimerase: fadJ; 3-hydroxyacyl-CoA dehydrogenase / enoyl-CoA hydratase / 3-hydroxybutyryl-CoA epimerase / enoyl-CoA isomerase: fadB.
Propenoyl-CoA <=> Propanoyl-CoA. Propanoyl-CoA + NADP+ <=> Propenoyl-CoA + NADPH + H+ (R00919, EC 1.3.1.-). Catalysed by acrylyl-CoA reductase (NADPH): FCN78_00065.
Acetaldehyde <=> Acetyl-CoA. Acetaldehyde + CoA + NAD+ <=> Acetyl-CoA + NADH + H+ (R00228, EC 1.2.1.10). Catalysed by acetaldehyde dehydrogenase / alcohol dehydrogenase: adhE (FCN78_08890).
3-Oxo-OPC8-CoA <=> OPC6-CoA. OPC6-CoA + Acetyl-CoA <=> CoA + 3-Oxo-OPC8-CoA (R07891, EC 2.3.1.16). Catalysed by acetyl-CoA acyltransferase: fadA, fadI.
3-Oxo-OPC6-CoA <=> OPC4-CoA. OPC4-CoA + Acetyl-CoA <=> CoA + 3-Oxo-OPC6-CoA (R07895, EC 2.3.1.16). Catalysed by acetyl-CoA acyltransferase: fadA, fadI.
3-Oxo-OPC4-CoA <=> (+)-7-Isojasmonic acid CoA. (+)-7-Isojasmonic acid CoA + Acetyl-CoA <=> CoA + 3-Oxo-OPC4-CoA (R07899, EC 2.3.1.16). Catalysed by acetyl-CoA acyltransferase: fadA, fadI.
Acetoacetyl-CoA <=> (R)-3-Hydroxybutanoyl-CoA. (R)-3-Hydroxybutanoyl-CoA + NADP+ <=> Acetoacetyl-CoA + NADPH + H+ (R01977, EC 1.1.1.36). Catalysed by acetoacetyl-CoA reductase: FCN78_03135.
2-Oxoglutarate <=> L-Glutamate. L-Glutamate + NADP+ + H2O <=> 2-Oxoglutarate + Ammonia + NADPH + H+ (R00248, EC 1.4.1.13). Catalysed by glutamate synthase (NADPH) large chain: gltB (FCN78_02535); glutamate synthase (NADPH) small chain: FCN78_02530.
5'-Methylthioadenosine <=> 5-Methylthio-D-ribose. 5'-Methylthioadenosine + H2O <=> Adenine + 5-Methylthio-D-ribose (R01401, EC 3.2.2.9). Catalysed by adenosylhomocysteine nucleosidase: mtnN.
5'-Methylthioadenosine <=> S-Methyl-5-thio-D-ribose 1-phosphate. 5'-Methylthioadenosine + Orthophosphate <=> Adenine + S-Methyl-5-thio-D-ribose 1-phosphate (R01402, EC 2.4.2.28). Catalysed by purine-nucleoside/S-methyl-5'-thioadenosine phosphorylase / adenosine deaminase: pgeF.
4-Methylthio-2-oxobutanoic acid <=> L-Methionine. 4-Methylthio-2-oxobutanoic acid + L-Glutamate <=> L-Methionine + 2-Oxoglutarate (R07396, EC 2.6.1.57). Catalysed by aromatic-amino-acid transaminase: FCN78_07590.
trans-Anhydromevalonate 5-phosphate <=> Isopentenyl phosphate. trans-Anhydromevalonate 5-phosphate <=> Isopentenyl phosphate + CO2 (R12895, EC 4.1.1.126). Catalysed by flavin prenyltransferase: FCN78_11495.
5-Oxopentanoate <=> Glutarate. 5-Oxopentanoate + NAD+ + H2O <=> Glutarate + NADH + H+ (R02401, EC 1.2.1.20). Catalysed by succinate-semialdehyde dehydrogenase / glutarate-semialdehyde dehydrogenase: FCN78_07470.
(S)-2-Hydroxyglutarate <=> 2-Oxoglutarate. (S)-2-Hydroxyglutarate + Quinone <=> 2-Oxoglutarate + Hydroquinone (R12217, EC 1.1.5.13). Catalysed by (S)-2-hydroxyglutarate dehydrogenase: lhgO (FCN78_05935).
L-Lysine <=> D-Lysine (R00460, EC 5.1.1.10). Catalysed by amino-acid racemase: alr (FCN78_11620).
D-Lysine <=> 6-Amino-2-oxohexanoate (R13034). Catalysed by D-lysine oxidase: FCN78_06005.
(R)-2-Hydroxyglutarate <=> 2-Oxoglutarate (R13036, EC 1.1.-.-). Catalysed by (R)-2-hydroxyglutarate dehydrogenase: FCN78_07645.
2-Phosphoglycolate <=> Glycolate. 2-Phosphoglycolate + H2O <=> Glycolate + Orthophosphate (R01334, EC 3.1.3.18). Catalysed by phosphoglycolate phosphatase: FCN78_01280, FCN78_08285, FCN78_14865.
Glyoxylate + L-Glutamate <=> 2-Oxoglutarate + Glycine. Glycine + 2-Oxoglutarate <=> Glyoxylate + L-Glutamate (R00372, EC 2.6.1.44). Catalysed by alanine-glyoxylate transaminase / serine-glyoxylate transaminase / serine-pyruvate transaminase: FCN78_01640.
Glyoxylate <=> Glycine. L-Alanine + Glyoxylate <=> Pyruvate + Glycine (R00369, EC 2.6.1.44). Catalysed by alanine-glyoxylate transaminase / serine-glyoxylate transaminase / serine-pyruvate transaminase: FCN78_01640.
Uridine <=> alpha-D-Ribose 1-phosphate. Uridine + Orthophosphate <=> Uracil + alpha-D-Ribose 1-phosphate (R01876, EC 2.4.2.3). Catalysed by uridine phosphorylase: FCN78_05665.
Cob(II)yrinate a,c diamide <=> Adenosyl cobyrinate a,c diamide. 2 ATP + 2 Cob(II)yrinate a,c diamide + [Reduced NADPH---hemoprotein reductase] <=> 2 Triphosphate + 2 Adenosyl cobyrinate a,c diamide + [Oxidized NADPH---hemoprotein reductase] (R12184, EC 2.5.1.17). Catalysed by cob(I)alamin adenosyltransferase: cobO (FCN78_04970).
Adenosyl cobyrinate hexaamide <=> Adenosyl cobinamide. ATP + Adenosyl cobyrinate hexaamide + (R)-1-Aminopropan-2-ol <=> ADP + Orthophosphate + Adenosyl cobinamide (R07302, EC 6.3.1.10). Catalysed by adenosylcobinamide-phosphate synthase: FCN78_02520.
Adenosyl cobyrinate hexaamide <=> Adenosyl cobinamide phosphate. Adenosyl cobyrinate hexaamide + D-1-Aminopropan-2-ol O-phosphate + ATP <=> Adenosyl cobinamide phosphate + ADP + Orthophosphate (R06529, EC 6.3.1.10). Catalysed by adenosylcobinamide-phosphate synthase: FCN78_02520.
5-Carboxy-2-pentenoyl-CoA <=> (3S)-3-Hydroxyadipyl-CoA. 5-Carboxy-2-pentenoyl-CoA + H2O <=> (3S)-3-Hydroxyadipyl-CoA (R06942, EC 4.2.1.17). Catalysed by 3-hydroxyacyl-CoA dehydrogenase / enoyl-CoA hydratase / 3-hydroxybutyryl-CoA epimerase: fadJ; 3-hydroxyacyl-CoA dehydrogenase / enoyl-CoA hydratase / 3-hydroxybutyryl-CoA epimerase / enoyl-CoA isomerase: fadB.
(3S)-3-Hydroxyadipyl-CoA <=> 3-Oxoadipyl-CoA. (3S)-3-Hydroxyadipyl-CoA + NAD+ <=> 3-Oxoadipyl-CoA + NADH + H+ (R06941, EC 1.1.1.35). Catalysed by 3-hydroxyacyl-CoA dehydrogenase / enoyl-CoA hydratase / 3-hydroxybutyryl-CoA epimerase: fadJ; 3-hydroxyacyl-CoA dehydrogenase / enoyl-CoA hydratase / 3-hydroxybutyryl-CoA epimerase / enoyl-CoA isomerase: fadB.
3-Oxoadipyl-CoA <=> Succinyl-CoA. Succinyl-CoA + Acetyl-CoA <=> CoA + 3-Oxoadipyl-CoA (R00829, EC 2.3.1.16). Catalysed by acetyl-CoA acyltransferase: fadA, fadI.
Coproporphyrin III <=> Fe-coproporphyrin III. Fe-coproporphyrin III + 2 H+ <=> Coproporphyrin III + Fe2+ (R11329, EC 4.99.1.9). Catalysed by protoporphyrin/coproporphyrin ferrochelatase: FCN78_04600.
L-Leucine <=> 4-Methyl-2-oxopentanoate. L-Leucine + 2-Oxoglutarate <=> 4-Methyl-2-oxopentanoate + L-Glutamate (R01090, EC 2.6.1.42). Catalysed by branched-chain amino acid aminotransferase: ilvE.
Oxaloacetate <=> L-Aspartate. L-Aspartate + 2-Oxoglutarate <=> Oxaloacetate + L-Glutamate (R00355, EC 2.6.1.1). Catalysed by aspartate aminotransferase: FCN78_13280.
Pyruvate <=> L-Alanine. L-Alanine + 2-Oxoglutarate <=> Pyruvate + L-Glutamate (R00258, EC 2.6.1.2). Catalysed by alanine-synthesizing transaminase: FCN78_09395.
Anthraniloyl-CoA <=> 2-Methylquinolin-4-ol. Anthraniloyl-CoA + 2 Malonyl-CoA <=> 2-Methylquinolin-4-ol + 3 CO2 + 3 CoA (R12049, EC 2.3.1.-). Catalysed by acyl carrier protein: acpP (FCN78_08235).
Indoleglycerol phosphate <=> Indole. Indoleglycerol phosphate <=> Indole + D-Glyceraldehyde 3-phosphate (R02340, EC 4.2.1.20). Catalysed by tryptophan synthase alpha chain: trpA; tryptophan synthase beta chain: trpB.
Acetate <=> Acetyl-CoA. ATP + Acetate + CoA <=> AMP + Diphosphate + Acetyl-CoA (R00235, EC 6.2.1.1). Catalysed by acetyl-CoA synthetase: acs (FCN78_12125).
5,10-Methylenetetrahydrofolate <=> 5-Methyltetrahydrofolate. 5-Methyltetrahydrofolate + NAD+ <=> 5,10-Methylenetetrahydrofolate + NADH + H+ (R07168, EC 1.5.1.54). Catalysed by methylenetetrahydrofolate reductase (NADH): metF (FCN78_01155).
Thiamin monophosphate <=> Thiamine. Thiamin monophosphate + H2O <=> Thiamine + Orthophosphate (R02135, EC 3.1.3.1, 3.1.3.100). Catalysed by alkaline phosphatase: FCN78_01195; ribosome biogenesis GTPase / thiamine phosphate phosphatase: rsgA (FCN78_11845).
UDP-N-acetyl-alpha-D-glucosamine <=> UDP-2-acetamido-2,6-dideoxy-beta-L-arabino-hexos-4-ulose. UDP-N-acetyl-alpha-D-glucosamine <=> UDP-2-acetamido-2,6-dideoxy-beta-L-arabino-hexos-4-ulose + H2O (R09697, EC 4.2.1.115). Catalysed by UDP-N-acetylglucosamine 4,6-dehydratase: pseB (FCN78_08985).
2-trans,6-trans-Farnesal <=> Farnesoic acid. 2-trans,6-trans-Farnesal + NAD+ + H2O <=> Farnesoic acid + NADH + H+ (R08146, EC 1.2.1.3). Catalysed by aldehyde dehydrogenase (NAD+): FCN78_06130.
Amylose <=> Starch (R02110, EC 2.4.1.18). Catalysed by 1,4-alpha-glucan branching enzyme: glgB (FCN78_13135).
Starch <=> Maltodextrin. Starch + n H2O <=> (n+1) Maltodextrin (R11261, EC 3.2.1.68). Catalysed by isoamylase: FCN78_13160.
L-Threonine <=> 2-Oxobutanoate. L-Threonine <=> 2-Oxobutanoate + Ammonia (R00996, EC 4.3.1.19). Catalysed by threonine dehydratase: eutB (FCN78_10450), ilvA (FCN78_12945).
(Gal)1 (GlcNAc)2 (S)1 <=> (Gal)1 (GlcNAc)1 (S)1. G13074 + H2O <=> G01391 + N-Acetyl-D-glucosamine (R07809, EC 3.2.1.52). Catalysed by hexosaminidase: FCN78_08335, FCN78_12360.
(Gal)1 (GlcNAc)2 (S)2 <=> (Gal)1 (GlcNAc)1 (S)1. G13073 + H2O <=> G01391 + N-Acetyl-D-glucosamine 6-sulfate (R07810, EC 3.2.1.52). Catalysed by hexosaminidase: FCN78_08335, FCN78_12360.
7,8-Dihydroneopterin 3'-triphosphate <=> 6-Pyruvoyltetrahydropterin. 7,8-Dihydroneopterin 3'-triphosphate <=> 6-Pyruvoyltetrahydropterin + Triphosphate (R04286, EC 4.2.3.12). Catalysed by 6-pyruvoyltetrahydropterin/6-carboxytetrahydropterin synthase: queD.
Ammonia <=> L-Glutamine. ATP + L-Glutamate + Ammonia <=> ADP + Orthophosphate + L-Glutamine (R00253, EC 6.3.1.2). Catalysed by glutamine synthetase: FCN78_12530.
Pseudaminic acid <=> CMP-pseudaminic acid. Pseudaminic acid + CTP <=> CMP-pseudaminic acid + Diphosphate (R09843, EC 2.7.7.81). Catalysed by pseudaminic acid cytidylyltransferase: pseF (FCN78_08995).
(2R)-3-Sulfolactate <=> 3-Sulfopyruvate. (2R)-3-Sulfolactate + NAD+ <=> 3-Sulfopyruvate + NADH + H+ (R07136, EC 1.1.1.37). Catalysed by malate dehydrogenase: mdh.
O-Phospho-L-homoserine <=> L-Threonine. O-Phospho-L-homoserine + H2O <=> L-Threonine + Orthophosphate (R01466, EC 4.2.3.1). Catalysed by threonine synthase: thrC (FCN78_02585).
Reduced FMN <=> FMN. Reduced FMN + NAD+ <=> FMN + NADH + H+ (R05705, EC 1.5.1.41). Catalysed by NAD(P)H-flavin reductase: FCN78_00305.
5-Carboxymethyl-2-hydroxymuconate <=> 5-Carboxy-2-oxohept-3-enedioate (R04379, EC 5.3.3.10). Catalysed by 5-carboxymethyl-2-hydroxymuconate isomerase: FCN78_01065.
4'-Dephosphorylated 1-PEtN-KDO-lipid A <=> H. pylori KDO-lipid A. 4'-Dephosphorylated 1-PEtN-KDO-lipid A + H2O <=> H. pylori KDO-lipid A + (R)-3-(Tetradecanoyloxy)hexadecanoic acid (R12204, EC 3.1.1.-). Catalysed by lipid A 3-O-deacylase: FCN78_15400.
L-Serine <=> Pyruvate. L-Serine <=> Pyruvate + Ammonia (R00220, EC 4.3.1.17, 4.3.1.19). Catalysed by L-serine dehydratase: FCN78_07375, FCN78_14260; threonine dehydratase: eutB, ilvA.
3-Aminopropanal <=> beta-Alanine. 3-Aminopropanal + NAD+ + H2O <=> beta-Alanine + NADH + H+ (R00904, EC 1.2.1.3). Catalysed by aldehyde dehydrogenase (NAD+): FCN78_06130.
8-Amino-7-(carboxyamino)nonanoate <=> Dethiobiotin. 8-Amino-7-(carboxyamino)nonanoate + ATP <=> Dethiobiotin + ADP + Orthophosphate (R12934, EC 6.3.3.3). Catalysed by dethiobiotin synthetase: bioD.
Decaprenol phosphate + UDP-N-acetyl-D-glucosamine <=> GlcNAc-pyrophosphoryldecaprenol. UDP-N-acetyl-D-glucosamine + Decaprenol phosphate <=> UMP + GlcNAc-pyrophosphoryldecaprenol (R12075, EC 2.7.8.35). Catalysed by UDP-GlcNAc:undecaprenyl-phosphate/decaprenyl-phosphate GlcNAc-1-phosphate transferase: wecA (FCN78_08580).
S-Adenosyl-L-methionine <=> S-Adenosyl-L-homocysteine. S-Adenosyl-L-methionine + DNA cytosine <=> S-Adenosyl-L-homocysteine + 5-Methylcytosine in DNA (R04858, EC 2.1.1.37). Catalysed by DNA (cytosine-5)-methyltransferase 1: FCN78_00775.
1D-myo-Inositol 3-phosphate <=> myo-Inositol. 1D-myo-Inositol 3-phosphate + H2O <=> myo-Inositol + Orthophosphate (R01187, EC 3.1.3.25). Catalysed by myo-inositol-1(or 4)-monophosphatase: suhB (FCN78_10160).
N4-Acetylaminobutanal <=> 4-Acetamidobutanoate. N4-Acetylaminobutanal + NAD+ + H2O <=> 4-Acetamidobutanoate + NADH + H+ (R05050, EC 1.2.1.3). Catalysed by aldehyde dehydrogenase (NAD+): FCN78_06130.
(S)-Malate <=> Pyruvate + CO2. (S)-Malate + NADP+ <=> Pyruvate + CO2 + NADPH + H+ (R00216, EC 1.1.1.40). Catalysed by malate dehydrogenase (oxaloacetate-decarboxylating)(NADP+): FCN78_01135.
UDP-alpha-D-galactose <=> UDP-glucose. UDP-glucose <=> UDP-alpha-D-galactose (R00291, EC 5.1.3.2). Catalysed by UDP-glucose 4-epimerase: galE (FCN78_08555).
sn-Glycerol 3-phosphate <=> 1-Acyl-sn-glycerol 3-phosphate. sn-Glycerol 3-phosphate + Acyl-CoA <=> 1-Acyl-sn-glycerol 3-phosphate + CoA (R00851, EC 2.3.1.15). Catalysed by glycerol-3-phosphate O-acyltransferase: plsB (FCN78_00465).
1-Acyl-sn-glycerol 3-phosphate <=> Phosphatidate. Phosphatidate + CoA <=> 1-Acyl-sn-glycerol 3-phosphate + Acyl-CoA (R02241, EC 2.3.1.51). Catalysed by 1-acyl-sn-glycerol-3-phosphate acyltransferase: FCN78_11180.
2,5-Dioxopentanoate <=> 2-Oxoglutarate. 2,5-Dioxopentanoate + NADP+ + H2O <=> 2-Oxoglutarate + NADPH + H+ (R00264, EC 1.2.1.3). Catalysed by aldehyde dehydrogenase (NAD+): FCN78_06130.
(S)-1-Pyrroline-5-carboxylate <=> L-Proline. L-Proline + NAD+ <=> (S)-1-Pyrroline-5-carboxylate + NADH + H+ (R01248, EC 1.5.1.2). Catalysed by pyrroline-5-carboxylate reductase: FCN78_11045.
3-(Methylthio)propanoate <=> 3-(Methylthio)propanoyl-CoA. ATP + 3-(Methylthio)propanoate + CoA <=> AMP + Diphosphate + 3-(Methylthio)propanoyl-CoA (R10820, EC 6.2.1.44). Catalysed by 3-(methylthio)propionyl---CoA ligase: FCN78_06050.
Prephenate <=> 3-(4-Hydroxyphenyl)pyruvate. Prephenate + NAD+ <=> 3-(4-Hydroxyphenyl)pyruvate + CO2 + NADH + H+ (R01728, EC 1.3.1.12). Catalysed by chorismate mutase / prephenate dehydrogenase: tyrA.
Succinate semialdehyde <=> Succinate. Succinate semialdehyde + NAD+ + H2O <=> Succinate + NADH + H+ (R00713, EC 1.2.1.16). Catalysed by succinate-semialdehyde dehydrogenase / glutarate-semialdehyde dehydrogenase: FCN78_07470.
Succinate semialdehyde <=> Succinate. Succinate semialdehyde + NADP+ + H2O <=> Succinate + NADPH + H+ (R00714, EC 1.2.1.16, 1.2.1.79). Catalysed by succinate-semialdehyde dehydrogenase / glutarate-semialdehyde dehydrogenase: FCN78_07470.
Prephenate <=> L-Arogenate. Oxaloacetate + L-Arogenate <=> L-Aspartate + Prephenate (R01731, EC 2.6.1.57). Catalysed by aromatic-amino-acid transaminase: FCN78_07590.
L-Ornithine <=> D-Ornithine (R00672, EC 5.1.1.10). Catalysed by amino-acid racemase: alr.
L-Arogenate <=> L-Phenylalanine. L-Arogenate <=> L-Phenylalanine + H2O + CO2 (R00691, EC 4.2.1.51). Catalysed by chorismate mutase / prephenate dehydratase: pheA.
N-Acetyl-D-glucosamine <=> N-Acetyl-D-glucosamine 6-phosphate. ATP + N-Acetyl-D-glucosamine <=> ADP + N-Acetyl-D-glucosamine 6-phosphate (R01201, EC 2.7.1.59). Catalysed by N-acetylglucosamine kinase: nagK (FCN78_06830).
Hexadecanoic acid <=> Palmitoyl-CoA. ATP + Hexadecanoic acid + CoA <=> AMP + Palmitoyl-CoA + Diphosphate (R01280, EC 6.2.1.3). Catalysed by long-chain-fatty-acid---CoA ligase: fadD (FCN78_04810), FCN78_11325, FCN78_14215.
D-Ribose 5-phosphate <=> 5-Phospho-alpha-D-ribose 1-diphosphate. ATP + D-Ribose 5-phosphate <=> AMP + 5-Phospho-alpha-D-ribose 1-diphosphate (R01049, EC 2.7.6.1). Catalysed by ribose-phosphate pyrophosphokinase: FCN78_03930.
2-Oxoadipate <=> Glutaryl-CoA. 2-Oxoadipate + CoA + NAD+ <=> Glutaryl-CoA + CO2 + NADH + H+ (R01933, EC 1.2.1.-). Catalysed by dihydrolipoyl dehydrogenase: FCN78_01205, lpdA; 2-oxoglutarate dehydrogenase E2 component (dihydrolipoamide succinyltransferase): odhB.
Malonyl-[acyl-carrier protein] + Hexadecanoyl-[acp] <=> 3-Oxostearoyl-[acp]. Hexadecanoyl-[acp] + Malonyl-[acyl-carrier protein] <=> 3-Oxostearoyl-[acp] + Acyl-carrier protein + CO2 (R07762, EC 2.3.1.179, 2.3.1.41). Catalysed by 3-oxoacyl-[acyl-carrier-protein] synthase I: fabB; 3-oxoacyl-[acyl-carrier-protein] synthase II: fabF.
3-Oxostearoyl-[acp] <=> (3R)-3-Hydroxyoctadecanoyl-[acyl-carrier protein]. 3-Oxostearoyl-[acp] + NADPH + H+ <=> (3R)-3-Hydroxyoctadecanoyl-[acyl-carrier protein] + NADP+ (R07763, EC 1.1.1.100). Catalysed by 3-oxoacyl-[acyl-carrier protein] reductase: fabG, FCN78_14600.
(3R)-3-Hydroxyoctadecanoyl-[acyl-carrier protein] <=> (2E)-Octadecenoyl-[acp]. (3R)-3-Hydroxyoctadecanoyl-[acyl-carrier protein] <=> (2E)-Octadecenoyl-[acp] + H2O (R07764, EC 2.3.1.-, 4.2.1.-). Catalysed by 3-hydroxyacyl-[acyl-carrier-protein] dehydratase: fabZ.
(2E)-Octadecenoyl-[acp] <=> Octadecanoyl-[acyl-carrier protein]. (2E)-Octadecenoyl-[acp] + NADH + H+ <=> Octadecanoyl-[acyl-carrier protein] + NAD+ (R07765, EC 1.3.1.9). Catalysed by enoyl-[acyl-carrier protein] reductase I: fabI.
Octanoic acid <=> [Lipoyl-carrier protein E2]-N6-octanoyl-L-lysine. ATP + Octanoic acid + Lipoyl-carrier protein E2 <=> [Lipoyl-carrier protein E2]-N6-octanoyl-L-lysine + AMP + Diphosphate (R12429, EC 6.3.1.20). Catalysed by lipoate---protein ligase: FCN78_06495.
Retinol <=> Retinal. Retinol + NAD+ <=> Retinal + NADH + H+ (R02124, EC 1.1.1.1). Catalysed by S-(hydroxymethyl)glutathione dehydrogenase / alcohol dehydrogenase: FCN78_14145.
CoA <=> Acyl-carrier protein. CoA + Apo-[acyl-carrier protein] <=> Adenosine 3',5'-bisphosphate + Acyl-carrier protein (R01625, EC 2.7.8.7). Catalysed by holo-[acyl-carrier protein] synthase: FCN78_02755.
Pantetheine 4'-phosphate <=> Dephospho-CoA. Dephospho-CoA + H2O <=> Pantetheine 4'-phosphate + AMP (R03036, EC 3.6.1.9). Catalysed by nucleoside triphosphate diphosphatase: mazG (FCN78_02775).
Acetoacetyl-CoA <=> Acetoacetate. ATP + Acetoacetate + CoA <=> AMP + Diphosphate + Acetoacetyl-CoA (R01357, EC 6.2.1.16). Catalysed by acetoacetyl-CoA synthetase: FCN78_12025.
(S)-3-Hydroxybutanoyl-CoA <=> (R)-3-Hydroxybutanoyl-CoA (R03276, EC 5.1.2.3). Catalysed by 3-hydroxyacyl-CoA dehydrogenase / enoyl-CoA hydratase / 3-hydroxybutyryl-CoA epimerase: fadJ; 3-hydroxyacyl-CoA dehydrogenase / enoyl-CoA hydratase / 3-hydroxybutyryl-CoA epimerase / enoyl-CoA isomerase: fadB.
(R)-3-Hydroxybutanoyl-CoA <=> Poly-beta-hydroxybutyrate. n (R)-3-Hydroxybutanoyl-CoA <=> Poly-beta-hydroxybutyrate + n CoA (R04254, EC 2.3.1.304). Catalysed by poly[(R)-3-hydroxyalkanoate] polymerase subunit PhaC: phaC (FCN78_03120).
Crotonoyl-CoA <=> Butanoyl-CoA. Butanoyl-CoA + NAD+ <=> Crotonoyl-CoA + NADH + H+ (R01171, EC 1.3.1.44). Catalysed by enoyl-[acyl-carrier protein] reductase / trans-2-enoyl-CoA reductase (NAD+): FCN78_05180.
Propanoyl-CoA <=> Propanoyl phosphate. Propanoyl-CoA + Orthophosphate <=> Propanoyl phosphate + CoA (R00921, EC 2.3.1.8). Catalysed by phosphate acetyltransferase: FCN78_14620; phosphate acetyltransferase: FCN78_04165.
Propanoyl-CoA <=> 2-Methylacetoacetyl-CoA. Propanoyl-CoA + Acetyl-CoA <=> CoA + 2-Methylacetoacetyl-CoA (R00927, EC 2.3.1.16). Catalysed by acetyl-CoA acyltransferase: fadA, fadI.
Fumarate <=> L-Aspartate. L-Aspartate <=> Fumarate + Ammonia (R00490, EC 4.3.1.1). Catalysed by aspartate ammonia-lyase: aspA (FCN78_12035).
L-Glutamate <=> L-Glutamine. L-Glutamine + H2O <=> L-Glutamate + Ammonia (R00256, EC 3.5.1.2, 6.3.5.5). Catalysed by glutaminase: glsB (FCN78_02485); carbamoyl-phosphate synthase large subunit: carB; carbamoyl-phosphate synthase small subunit: carA.
L-Glutamate <=> D-Glutamate (R00260, EC 5.1.1.3). Catalysed by glutamate racemase: FCN78_12385.
2-Oxoglutarate <=> L-Glutamate. 2 L-Glutamate + NADP+ <=> L-Glutamine + 2-Oxoglutarate + NADPH + H+ (R00114, EC 1.4.1.13). Catalysed by glutamate synthase (NADPH) large chain: gltB; glutamate synthase (NADPH) small chain: FCN78_02530.
L-Glutamate <=> (S)-1-Pyrroline-5-carboxylate. (S)-1-Pyrroline-5-carboxylate + NAD+ + 2 H2O <=> L-Glutamate + NADH + H+ (R00707, EC 1.2.1.88). Catalysed by RHH-type transcriptional regulator, proline utilization regulon repressor / proline dehydrogenase / delta 1-pyrroline-5-carboxylate dehydrogenase: putA.
2-Oxoglutarate <=> L-Glutamate. L-Glutamate + NAD+ + H2O <=> 2-Oxoglutarate + Ammonia + NADH + H+ (R00243, EC 1.4.1.2). Catalysed by glutamate dehydrogenase: FCN78_06730.
(4R)-4-Hydroxy-2-oxoglutarate <=> L-erythro-4-Hydroxyglutamate. L-erythro-4-Hydroxyglutamate + 2-Oxoglutarate <=> (4R)-4-Hydroxy-2-oxoglutarate + L-Glutamate (R05052, EC 2.6.1.1). Catalysed by aspartate aminotransferase: FCN78_13280.
L-erythro-4-Hydroxyglutamate <=> L-1-Pyrroline-3-hydroxy-5-carboxylate. L-1-Pyrroline-3-hydroxy-5-carboxylate + NAD+ + 2 H2O <=> L-erythro-4-Hydroxyglutamate + NADH + H+ (R04444, EC 1.2.1.88). Catalysed by RHH-type transcriptional regulator, proline utilization regulon repressor / proline dehydrogenase / delta 1-pyrroline-5-carboxylate dehydrogenase: putA.
L-erythro-4-Hydroxyglutamate <=> L-1-Pyrroline-3-hydroxy-5-carboxylate. L-1-Pyrroline-3-hydroxy-5-carboxylate + NADP+ + 2 H2O <=> L-erythro-4-Hydroxyglutamate + NADPH + H+ (R04445, EC 1.2.1.88). Catalysed by RHH-type transcriptional regulator, proline utilization regulon repressor / proline dehydrogenase / delta 1-pyrroline-5-carboxylate dehydrogenase: putA.
L-erythro-4-Hydroxyglutamate <=> L-4-Hydroxyglutamate semialdehyde. L-erythro-4-Hydroxyglutamate + NADH + H+ <=> L-4-Hydroxyglutamate semialdehyde + NAD+ + H2O (R05051, EC 1.2.1.88). Catalysed by RHH-type transcriptional regulator, proline utilization regulon repressor / proline dehydrogenase / delta 1-pyrroline-5-carboxylate dehydrogenase: putA.
L-Serine + Glyoxylate <=> Glycine + Hydroxypyruvate. L-Serine + Pyruvate <=> Hydroxypyruvate + L-Alanine (R00585, EC 2.6.1.51). Catalysed by alanine-glyoxylate transaminase / serine-glyoxylate transaminase / serine-pyruvate transaminase: FCN78_01640.
Pyridoxine <=> Pyridoxine phosphate. Pyridoxine + Orthophosphate <=> Pyridoxine phosphate + H2O (R01911, EC 3.1.3.74). Catalysed by sugar-phosphatase / pyridoxal phosphatase: FCN78_00365.
Glycine <=> L-2-Amino-3-oxobutanoic acid. Acetyl-CoA + Glycine <=> CoA + L-2-Amino-3-oxobutanoic acid (R00371, EC 2.3.1.29). Catalysed by glycine C-acetyltransferase: FCN78_00990.
Glycine <=> L-Threonine. L-Threonine <=> Glycine + Acetaldehyde (R00751, EC 4.1.2.48). Catalysed by threonine aldolase: ltaE (FCN78_08130).
L-Threonine <=> L-2-Amino-3-oxobutanoic acid. L-Threonine + NAD+ <=> L-2-Amino-3-oxobutanoic acid + NADH + H+ (R01465, EC 1.1.1.103). Catalysed by threonine 3-dehydrogenase: FCN78_00995.
Ammonia <=> Carbamoyl phosphate. ATP + Ammonia + HCO3- <=> ADP + Carbamoyl phosphate + H2O (R00150, EC 2.7.2.2). Catalysed by carbamate kinase: arcC (FCN78_11155).
L-Aspartate <=> N-Acetyl-L-aspartate. N-Acetyl-L-aspartate + H2O <=> Acetate + L-Aspartate (R00488, EC 3.5.1.15). Catalysed by aspartoacylase: FCN78_15040.
Acetate <=> Acetyl adenylate. ATP + Acetate <=> Diphosphate + Acetyl adenylate (R00316, EC 6.2.1.1). Catalysed by acetyl-CoA synthetase: acs.
Acetyl adenylate <=> Acetyl-CoA. Acetyl adenylate + CoA <=> AMP + Acetyl-CoA (R00236, EC 6.2.1.1). Catalysed by acetyl-CoA synthetase: acs.
Acetaldehyde <=> Acetate. Acetaldehyde + NAD+ + H2O <=> Acetate + NADH + H+ (R00710, EC 1.2.1.3). Catalysed by aldehyde dehydrogenase (NAD+): FCN78_06130.
Acetaldehyde <=> Acetate. Acetaldehyde + NADP+ + H2O <=> Acetate + NADPH + H+ (R00711, EC 1.2.1.-). Catalysed by aldehyde dehydrogenase: FCN78_11645.
Acetyl phosphate <=> Acetate. Acetyl phosphate + H2O <=> Acetate + Orthophosphate (R00317, EC 3.6.1.7). Catalysed by acylphosphatase: FCN78_05750.
Pyruvate <=> Acetyl-CoA. Pyruvate + CoA + NAD+ <=> Acetyl-CoA + CO2 + NADH + H+ (R00209, EC 1.2.1.104). Catalysed by pyruvate dehydrogenase E1 component: aceE (FCN78_02225); dihydrolipoyl dehydrogenase: FCN78_01205, lpdA; pyruvate dehydrogenase E2 component (dihydrolipoyllysine-residue acetyltransferase): aceF (FCN78_02230).
Pyruvate <=> Acetyl-CoA. Acetyl-CoA + Formate <=> CoA + Pyruvate (R00212, EC 2.3.1.54). Catalysed by formate C-acetyltransferase: pflB (FCN78_04225).
Pyruvate <=> (R)-Lactate. (R)-Lactate + NAD+ <=> Pyruvate + NADH + H+ (R00704, EC 1.1.1.28). Catalysed by D-lactate dehydrogenase (quinone): FCN78_06550; D-lactate dehydrogenase: FCN78_14445.
Pyruvate <=> L-Cysteine. L-Cysteine + H2O <=> Hydrogen sulfide + Pyruvate + Ammonia (R00782, EC 4.4.1.1, 4.4.1.13, 4.4.1.28). Catalysed by cystathionine gamma-lyase: FCN78_08375; cysteine-S-conjugate beta-lyase: metC; L-cysteine desulfidase: FCN78_04355.
L-Cystine <=> Thiocysteine. L-Cystine + H2O <=> Pyruvate + Ammonia + Thiocysteine (R02408, EC 4.4.1.1, 4.4.1.13). Catalysed by cystathionine gamma-lyase: FCN78_08375; cysteine-S-conjugate beta-lyase: metC.
L-Cysteate <=> 3-Sulfopyruvate. L-Cysteate + 2-Oxoglutarate <=> 3-Sulfopyruvate + L-Glutamate (R02433, EC 2.6.1.1). Catalysed by aspartate aminotransferase: FCN78_13280.
D-Alanine <=> D-Alanyl-D-alanine. ATP + 2 D-Alanine <=> ADP + Orthophosphate + D-Alanyl-D-alanine (R01150, EC 6.3.2.4). Catalysed by D-alanine-D-alanine ligase: FCN78_13465.
Pyruvate <=> Mercaptopyruvate. Mercaptopyruvate + Thioredoxin <=> Hydrogen sulfide + Pyruvate + Thioredoxin disulfide (R03105, EC 2.8.1.2). Catalysed by thiosulfate/3-mercaptopyruvate sulfurtransferase: FCN78_15405.
L-Cysteine <=> D-Cysteine (R00903, EC 5.1.1.10). Catalysed by amino-acid racemase: alr.
3-Sulfinylpyruvate <=> 3-Sulfino-L-alanine. 3-Sulfino-L-alanine + 2-Oxoglutarate <=> 3-Sulfinylpyruvate + L-Glutamate (R02619, EC 2.6.1.1). Catalysed by aspartate aminotransferase: FCN78_13280.
L-Cysteine + [Enzyme]-cysteine <=> [Enzyme]-S-sulfanylcysteine. [Enzyme]-cysteine + L-Cysteine <=> [Enzyme]-S-sulfanylcysteine + L-Alanine (R07460, EC 2.8.1.7). Catalysed by cysteine desulfurase: FCN78_10145.
Pyruvate <=> (R)-Lactate. (R)-Lactate + Quinone <=> Pyruvate + Hydroquinone (R11591, EC 1.1.5.12). Catalysed by D-lactate dehydrogenase (quinone): FCN78_06550.
Mercaptopyruvate <=> L-Cysteine. L-Cysteine + 2-Oxoglutarate <=> Mercaptopyruvate + Glutamate (R00896, EC 2.6.1.1). Catalysed by aspartate aminotransferase: FCN78_13280.
Methylglyoxal <=> Hydroxyacetone. Methylglyoxal + NADPH + H+ <=> Hydroxyacetone + NADP+ (R02528, EC 1.1.1.-). Catalysed by NADP-dependent alcohol dehydrogenase: FCN78_14055.
Phosphoenolpyruvate <=> Pyruvate. Nucleoside triphosphate + Pyruvate <=> NDP + Phosphoenolpyruvate (R02320, EC 2.7.1.40). Catalysed by pyruvate kinase: pyk, pykF.
Oxaloacetate <=> L-Aspartate. L-Aspartate + H2O + Oxygen <=> Oxaloacetate + Ammonia + Hydrogen peroxide (R00357, EC 1.4.3.16). Catalysed by L-aspartate oxidase: nadB.
Oxaloacetate <=> Pyruvate. Oxaloacetate + 2 Sodium cation <=> Pyruvate + CO2 + 2 Sodium cation (R12212, EC 7.2.4.2). Catalysed by oxaloacetate decarboxylase (Na+ extruding) subunit alpha: oadA (FCN78_02895); oxaloacetate decarboxylase (Na+ extruding) subunit gamma: FCN78_02890; carboxybiotin decarboxylase: FCN78_02900.
Glyoxylate <=> Glycolate. Glycolate + NAD+ <=> Glyoxylate + NADH + H+ (R00717, EC 1.1.1.29). Catalysed by glycerate dehydrogenase: FCN78_11400.
2-Oxoglutarate <=> Succinyl-CoA. 2-Oxoglutarate + CoA + NAD+ <=> Succinyl-CoA + CO2 + NADH + H+ (R08549, EC 1.2.1.105). Catalysed by 2-oxoglutarate dehydrogenase E1 component: sucA; dihydrolipoyl dehydrogenase: FCN78_01205, lpdA; 2-oxoglutarate dehydrogenase E2 component (dihydrolipoamide succinyltransferase): odhB.
D-Glutamate <=> D-Glutamine. D-Glutamine + H2O <=> D-Glutamate + Ammonia (R01579, EC 3.5.1.2). Catalysed by glutaminase: glsB.
L-Glutamine <=> D-Glutamine (R00579, EC 5.1.1.10). Catalysed by amino-acid racemase: alr.
2-Methylprop-2-enoyl-CoA <=> (S)-3-Hydroxyisobutyryl-CoA. 2-Methylprop-2-enoyl-CoA + H2O <=> (S)-3-Hydroxyisobutyryl-CoA (R04224, EC 4.2.1.17). Catalysed by 3-hydroxyacyl-CoA dehydrogenase / enoyl-CoA hydratase / 3-hydroxybutyryl-CoA epimerase: fadJ; 3-hydroxyacyl-CoA dehydrogenase / enoyl-CoA hydratase / 3-hydroxybutyryl-CoA epimerase / enoyl-CoA isomerase: fadB.
(S)-Methylmalonate semialdehyde <=> Methylmalonate. (S)-Methylmalonate semialdehyde + NAD+ + H2O <=> Methylmalonate + NADH + H+ (R03869, EC 1.2.1.3). Catalysed by aldehyde dehydrogenase (NAD+): FCN78_06130.
Phenylpyruvate <=> 2-Hydroxyphenylacetate. Phenylpyruvate + Oxygen <=> 2-Hydroxyphenylacetate + CO2 (R01372, EC 1.13.11.27). Catalysed by 4-hydroxyphenylpyruvate dioxygenase: hppD.
2-Phenylacetamide <=> Phenylacetic acid. 2-Phenylacetamide + H2O <=> Phenylacetic acid + Ammonia (R02540, EC 3.5.1.4). Catalysed by amidase: FCN78_07090.
L-Phenylalanine <=> N-Acetyl-L-phenylalanine. Acetyl-CoA + L-Phenylalanine <=> CoA + N-Acetyl-L-phenylalanine (R00693, EC 2.3.1.53). Catalysed by L-phenylalanine/L-methionine N-acetyltransferase: FCN78_11905.
L-Phenylalanine <=> 2-Phenylacetamide. L-Phenylalanine + Oxygen <=> 2-Phenylacetamide + CO2 (R00698, EC 1.11.1.21). Catalysed by catalase-peroxidase: katG (FCN78_05570).
L-Phenylalanine <=> L-Tyrosine. Tetrahydrobiopterin + L-Phenylalanine + Oxygen <=> Dihydrobiopterin + L-Tyrosine + H2O (R01795, EC 1.14.16.1). Catalysed by phenylalanine-4-hydroxylase: FCN78_13635.
4-Coumaryl alcohol <=> p-Hydroxyphenyl lignin (R04007, EC 1.11.1.21). Catalysed by catalase-peroxidase: katG.
Coniferyl alcohol <=> Guaiacyl lignin (R02596, EC 1.11.1.21). Catalysed by catalase-peroxidase: katG.
Sinapyl alcohol <=> Syringyl lignin (R03919, EC 1.11.1.21). Catalysed by catalase-peroxidase: katG.
Itaconate <=> Itaconyl-CoA. ATP + Itaconate + CoA <=> ADP + Orthophosphate + Itaconyl-CoA (R02404, EC 6.2.1.5). Catalysed by succinyl-CoA synthetase alpha subunit: sucD; succinyl-CoA synthetase beta subunit: sucC.
Glycerone phosphate <=> Methylglyoxal. Glycerone phosphate <=> Methylglyoxal + Orthophosphate (R01016, EC 4.2.3.3). Catalysed by methylglyoxal synthase: FCN78_05685.
GTP <=> GMP. GTP + H2O <=> GMP + Diphosphate (R00426, EC 3.6.1.9). Catalysed by nucleoside triphosphate diphosphatase: mazG.
GTP <=> Guanosine 3'-diphosphate 5'-triphosphate. ATP + GTP <=> AMP + Guanosine 3'-diphosphate 5'-triphosphate (R00429, EC 2.7.6.5). Catalysed by GTP pyrophosphokinase: relA (FCN78_02770); GTP diphosphokinase / guanosine-3',5'-bis(diphosphate) 3'-diphosphatase: spoT (FCN78_00595), FCN78_13385.
Guanosine 3'-diphosphate 5'-triphosphate <=> Guanosine 3',5'-bis(diphosphate). Guanosine 3'-diphosphate 5'-triphosphate + H2O <=> Guanosine 3',5'-bis(diphosphate) + Orthophosphate (R03409, EC 3.6.1.11, 3.6.1.40). Catalysed by exopolyphosphatase / guanosine-5'-triphosphate,3'-diphosphate pyrophosphatase: gppA (FCN78_00275), ppx (FCN78_10255).
Guanosine 3',5'-bis(diphosphate) <=> GDP. Guanosine 3',5'-bis(diphosphate) + H2O <=> GDP + Diphosphate (R00336, EC 3.1.7.2). Catalysed by GTP diphosphokinase / guanosine-3',5'-bis(diphosphate) 3'-diphosphatase: spoT, FCN78_13385.
GDP <=> GTP. GTP + Pyruvate <=> GDP + Phosphoenolpyruvate (R00430, EC 2.7.1.40). Catalysed by pyruvate kinase: pyk, pykF.
GTP <=> 3',5'-Cyclic GMP. GTP <=> 3',5'-Cyclic GMP + Diphosphate (R00434, EC 4.6.1.1). Catalysed by adenylate cyclase, class 1: FCN78_12685.
GMP <=> Guanosine. ATP + Guanosine <=> ADP + GMP (R01228, EC 2.7.1.73). Catalysed by inosine kinase: FCN78_04605.
Guanine <=> GMP. GMP + Diphosphate <=> Guanine + 5-Phospho-alpha-D-ribose 1-diphosphate (R01229, EC 2.4.2.22, 2.4.2.8). Catalysed by hypoxanthine phosphoribosyltransferase: hpt (FCN78_02295); xanthine phosphoribosyltransferase: FCN78_03635.
Xanthine <=> Xanthosine 5'-phosphate. Xanthosine 5'-phosphate + Diphosphate <=> Xanthine + 5-Phospho-alpha-D-ribose 1-diphosphate (R02142, EC 2.4.2.22, 2.4.2.8). Catalysed by hypoxanthine phosphoribosyltransferase: hpt; xanthine phosphoribosyltransferase: FCN78_03635.
